Cardiolipin Biosynthesis CL(16:1(9Z)/16:1(9Z)/18:1(9Z)/22:5(7Z,10Z,13Z,16Z,19Z)) (SMP0077749, PW078765)

Organism: Bos taurus
Category: Metabolite Pathway / Metabolic
Propagated by homology from SMP0027551

Description
Cardiolipin (CL) is an important component of the inner mitochondrial membrane where it constitutes about 20% of the total lipid composition. It is essential for the optimal function of numerous enzymes that are involved in mitochondrial energy metabolism. (Wikipedia) Cardiolipin biosynthesis occurs mainly in the mitochondria, but there also exists an alternative synthesis route for CDP-diacylglycerol that takes place in the endoplasmic reticulum. This second route may supplement this pathway. All membrane-localized enzymes are coloured dark green in the image. First, dihydroxyacetone phosphate (or glycerone phosphate) from glycolysis is used by the cytosolic enzyme glycerol-3-phosphate dehydrogenase [NAD(+)] to synthesize sn-glycerol 3-phosphate. Second, the mitochondrial outer membrane enzyme glycerol-3-phosphate acyltransferase esterifies an acyl-group to the sn-1 position of sn-glycerol 3-phosphate to form 1-acyl-sn-glycerol 3-phosphate (lysophosphatidic acid or LPA). Third, the enzyme 1-acyl-sn-glycerol-3-phosphate acyltransferase converts LPA into phosphatidic acid (PA or 1,2-diacyl-sn-glycerol 3-phosphate) by esterifying an acyl-group to the sn-2 position of the glycerol backbone. PA is then transferred to the inner mitochondrial membrane to continue cardiolipin synthesis. Fourth, magnesium-dependent phosphatidate cytidylyltransferase catalyzes the conversion of PA into CDP-diacylglycerol. Fifth, CDP-diacylglycerol--glycerol-3-phosphate 3-phosphatidyltransferase synthesizes phosphatidylglycerophosphate (PGP). Sixth, phosphatidylglycerophosphatase and protein-tyrosine phosphatase dephosphorylates PGP to form phosphatidylglycerol (PG). Last, cardiolipin synthase catalyzes the synthesis of cardiolipin by transferring a phosphatidyl group from a second CDP-diacylglycerol to PG. It requires a divalent metal cation cofactor.

Proteins
Glycerol-3-phosphate dehydrogenase [NAD(+)], cytoplasmic (GPD1, Q5EA88); Phosphatidate cytidylyltransferase 2 (CDS2, A0JNC1); Dihydroxyacetone phosphate acyltransferase (GNPAT, A4IF87); CDP-diacylglycerol--glycerol-3-phosphate 3-phosphatidyltransferase, mitochondrial (PGS1, Q2KJ28); CRLS1 protein (CRLS1, A5PJS7); Protein tyrosine phosphatase, mitochondrial 1 (PTPMT1, Q2NKZ7); 1-acyl-sn-glycerol-3-phosphate acyltransferase delta (AGPAT4, Q5E9R2)

Metabolites
CDP-DG(16:1(9Z)/16:1(9Z)); CDP-DG(18:1(9Z)/22:5(7Z,10Z,13Z,16Z,19Z)); CL(16:1(9Z)/16:1(9Z)/18:1(9Z)/22:5(7Z,10Z,13Z,16Z,19Z)); Coenzyme A; Cytidine monophosphate; Cytidine triphosphate; Dihydroxyacetone phosphate; Glycerol 3-phosphate; Hydrogen Ion; LPA(16:1(9Z)/0:0); NAD; NADH; PA(16:1(9Z)/16:1(9Z)); PG(16:1(9Z)/16:1(9Z)); PGP(16:1(9Z)/16:1(9Z)); Palmitoleyl-CoA; Phosphate; Pyrophosphate; Water

Reactions and transport
1. NADH + Dihydroxyacetone phosphate + Hydrogen Ion => NAD + Glycerol 3-phosphate; enzyme: Glycerol-3-phosphate dehydrogenase [NAD(+)], cytoplasmic (GPD1)
2. Palmitoleyl-CoA + Glycerol 3-phosphate => Coenzyme A + LPA(16:1(9Z)/0:0); enzyme: Dihydroxyacetone phosphate acyltransferase (GNPAT)
3. LPA(16:1(9Z)/0:0) + Palmitoleyl-CoA => Coenzyme A + PA(16:1(9Z)/16:1(9Z)); enzyme: 1-acyl-sn-glycerol-3-phosphate acyltransferase delta (AGPAT4)
4. Transport: PA(16:1(9Z)/16:1(9Z)) [Mitochondrial Outer Membrane] => PA(16:1(9Z)/16:1(9Z)) [Mitochondrial Inner Membrane]
5. Cytidine triphosphate + PA(16:1(9Z)/16:1(9Z)) => CDP-DG(16:1(9Z)/16:1(9Z)) + Pyrophosphate; enzyme: Phosphatidate cytidylyltransferase 2 (CDS2); EC 2.7.7.41
6. CDP-DG(16:1(9Z)/16:1(9Z)) + Glycerol 3-phosphate => Cytidine monophosphate + PGP(16:1(9Z)/16:1(9Z)); enzyme: CDP-diacylglycerol--glycerol-3-phosphate 3-phosphatidyltransferase, mitochondrial (PGS1); EC 2.7.8.5
7. PGP(16:1(9Z)/16:1(9Z)) + Water => PG(16:1(9Z)/16:1(9Z)) + Phosphate; enzyme: Protein tyrosine phosphatase, mitochondrial 1 (PTPMT1)
8. CDP-DG(18:1(9Z)/22:5(7Z,10Z,13Z,16Z,19Z)) + PG(16:1(9Z)/16:1(9Z)) => Cytidine monophosphate + CL(16:1(9Z)/16:1(9Z)/18:1(9Z)/22:5(7Z,10Z,13Z,16Z,19Z)); enzyme: CRLS1 protein (CRLS1)

Linked pathways
Glycolysis via Dihydroxyacetone phosphate

References
PMID 22409430, PMID 16305752, PMID 19393038